Phosphonate and phosphinate metabolism in Caulobacter crescentus (strain NA1000 / CB15N)
Subsystem of Path2Models BMID000000141270, a genome-scale metabolic model of Caulobacter crescentus (strain NA1000 / CB15N). It holds 3 reactions and 3 genes.
The model assigns no subsystems; reactions are grouped by the KEGG pathway of their KEGG reaction, so a group may be only a fragment of its pathway. Arrows are two-way because the pipeline did not curate directions.

1. Phosphonoacetate phosphonohydrolase, EC 3.11.1.2
   H2O + hydrogen phosphonatoacetate(2-) <-> H(+) + acetate + phosphate  (intracellular)
   Genes: CCNA_03100

2. acetyl-CoA:demethylphosphinothricin N-acetyltransferase, EC 2.3.1.-
   H(+) + CoA + N-acetyl demethylphosphinothricin <-> acetyl-CoA(4-) + demethyl-phosphinothricin  (intracellular)
   Genes: CCNA_00984

3. alpha-D-Ribose-1,2-cyclic-phosphate-5-phosphate + H2O <=> D-Ribose 1,5-bisphosphate, EC 3.1.4.55
   kegg_C20440 + H2O <-> alpha-D-ribose 1,5-bisphosphate  (intracellular)
   Genes: CCNA_01897

Genes: CCNA_03100, CCNA_00984, CCNA_01897